Path2Models BMID000000140563: Reactions with no subsystem (part 1 of 5)
Organism: Kineococcus radiotolerans (strain ATCC BAA-149 / DSM 14245 / SRS30216)
698 reactions and 571 genes.

- isocitrate(3-) <-> citrate in the intracellular. citrate hydroxymutase (EC 4.2.1.3), encoded by Krad_1566.
- citrate <-> acetate + oxaloacetate in the intracellular. citrate oxaloacetate-lyase (forming acetate from the pro-S carboxymethyl group of citrate) (EC 4.1.3.6), encoded by Krad_4282 or Krad_1140 or MetaCyc_GI4N_3484_MONOMER.
- H(+) + thioredoxin + trioxidosulfanidosulfate(1-) + O-acetyl-L-serine zwitterion <-> thioredoxin disulfide + acetate + L-cysteine zwitterion + HSO(3)(-) in the intracellular. O3-acetyl-L-serine:thiosulfate 2-amino-2-carboxyethyltransferase (reducing, L-cysteine-forming) (EC 2.5.1.47, 2.5.1.49, 4.2.99.8), encoded by Krad_3301 or Krad_0513 or Krad_1344 or Krad_3362.
- citrate + a [citrate-lyase] (acetyl form) <-> a [citrate-lyase] (citryl form) + acetate in the intracellular. MNXR20229_i (EC 2.8.3.10), encoded by MetaCyc_GI4N_3484_MONOMER.
- oxaloacetate + a [citrate-lyase] (acetyl form) <-> a [citrate-lyase] (citryl form) in the intracellular. MNXR20228_i (EC 4.1.3.34), encoded by MetaCyc_GI4N_3484_MONOMER.
- H2O + pyruvate + L-glutamine residue <-> CO(2) + an ubiquinol + acetate in the intracellular. MNXR62394_i (EC 1.2.5.1), encoded by MetaCyc_GI4N_3449_MONOMER.
- (S)-dihydroorotate + L-glutamine residue <-> an ubiquinol + orotate in the intracellular. MNXR63948_i (EC 1.3.5.2, 1.3.99.11), encoded by MetaCyc_GI4N_3523_MONOMER.
- succinate(2-) + L-glutamine residue <-> an ubiquinol + fumarate(2-) in the intracellular. MNXR64189_i (EC 1.3.5.1), encoded by MetaCyc_GI4N_2822_MONOMER.
- 2 a reduced c-type cytochrome + L-glutamine residue <-> an ubiquinol + 2 ferricytochrome c in the intracellular. MNXR61449_i (EC 1.10.2.2), no gene assigned.
- L-glutamine residue + sn-glycerol 3-phosphate(2-) <-> an ubiquinol + glycerone phosphate in the intracellular. MNXR63900_i (EC 1.1.5.3), encoded by MetaCyc_GI4N_1224_MONOMER.
- ethanol + L-glutamine residue <-> an ubiquinol + acetaldehyde in the intracellular. MNXR62271_i (EC 1.1.5.5), encoded by MetaCyc_GI4N_3245_MONOMER or MetaCyc_GI4N_4020_MONOMER.
- H(+) + an ubiquinol + (S)-1-pyrroline-5-carboxylate <-> L-proline + L-glutamine residue in the intracellular. MNXR63984_i, encoded by MetaCyc_GI4N_2280_MONOMER.
- 5 H(+) + NADH(2-) + L-glutamine residue <-> 4 H(+) + an ubiquinol + NAD(+) in the intracellular. MNXR62045_i (EC 1.6.5.3), encoded by MetaCyc_GI4N_2203_MONOMER.
- beta-D-glucose + L-glutamine residue <-> an ubiquinol + D-glucono-1,5-lactone in the intracellular. MNXR61961_i (EC 1.1.5.2), no gene assigned.
- 4 H(+) + 2 H2O + 2 L-glutamine residue <-> 4 H(+) + 2 an ubiquinol + dioxygen in the intracellular. MNXR63906_i (EC 1.10.3.-), encoded by MetaCyc_GI4N_583_MONOMER or MetaCyc_GI4N_584_MONOMER.
- 5 H(+) + 2 H2O + 2 L-glutamine residue <-> 5 H(+) + 2 an ubiquinol + dioxygen in the intracellular. MNXR62587_i (EC 1.10.3.10, 1.10.3.11), encoded by MetaCyc_GI4N_583_MONOMER or MetaCyc_GI4N_584_MONOMER.
- H2O + hydroxylamine + an oxidized electron acceptor <-> NH4(+) + AH2 + dioxygen in the intracellular. ammonia monooxygenase (EC 1.14.99.39), encoded by MetaCyc_GI4N_2905_MONOMER.
- AH2 + fumarate(2-) <-> succinate(2-) + an oxidized electron acceptor in the intracellular. succinate:acceptor oxidoreductase (EC 1.3.99.1), encoded by Krad_3952 or Krad_3953 or Krad_3954 or Krad_3955 or MetaCyc_GI4N_2819_MONOMER or MetaCyc_GI4N_2820_MONOMER.
- 2 H2O + chlorite + an oxidized electron acceptor <-> H(+) + perchlorate + AH2 in the intracellular. MNXR62396_i (EC 1.97.1.-), no gene assigned.
- H(+) + H2O + chlorite + an oxidized electron acceptor <-> AH2 + chlorate in the intracellular. Chlorite:acceptor oxidoreductase (EC 1.97.1.1), no gene assigned.
- H(+) + NADPH + an oxidized electron acceptor <-> AH2 + NADP(+) in the intracellular. NADPH:acceptor oxidoreductase (EC 1.6.99.1, 1.6.99.6), encoded by MetaCyc_GI4N_2013_MONOMER or MetaCyc_GI4N_3941_MONOMER.
- AH2 + (S)-DNPA <-> 5-Deoxodihydrokalafungin + an oxidized electron acceptor in the intracellular. MNXR63994_i, no gene assigned.
- pyruvate + AH2 <-> (R)-lactate + an oxidized electron acceptor in the intracellular. (R)-2-hydroxy-acid:acceptor 2-oxidoreductase (EC 1.1.99.6), encoded by MetaCyc_GI4N_85_MONOMER or MetaCyc_GI4N_905_MONOMER or MetaCyc_GI4N_1865_MONOMER or MetaCyc_GI4N_1906_MONOMER or MetaCyc_GI4N_2048_MONOMER.
- H(+) + NADH(2-) + an oxidized electron acceptor <-> AH2 + NAD(+) in the intracellular. NADH:acceptor oxidoreductase (EC 1.6.99.3, 1.6.99.5), encoded by MetaCyc_GI4N_2202_MONOMER or MetaCyc_GI4N_2204_MONOMER.
- AH2 + poly(sulfide) macromolecule <-> poly(sulfide) macromolecule + hydrogen sulfide + an oxidized electron acceptor in the intracellular. MNXR63485_i (EC 1.97.1.3), encoded by MetaCyc_GI4N_622_MONOMER.
- H(+) + poly(sulfide) macromolecule <-> elemental sulfur + hydrogen sulfide in the intracellular. MNXR37787_i, no gene assigned.
- elemental sulfur + glutathione <-> S-sulfanylglutathionate(1-) in the intracellular. MNXR24790_i, no gene assigned.
- 2 H(+) + 2 S-sulfanylglutathionate(1-) <-> bisorganyltrisulfane + hydrogen sulfide in the intracellular. MNXR37333_i, no gene assigned.
- 2 5'-deoxyadenosine + 2 L-methionine zwitterion + a [lipoyl-carrier protein] N6-lipoyl-L-lysine <-> 2 S-adenosyl-L-methionine + a [lipoyl-carrier protein] N6-octanoyl-L-lysine + 2 hydrogen sulfide in the intracellular. MNXR63990_i (EC 2.8.1.8), encoded by MetaCyc_GI4N_3503_MONOMER.
- an octanoyl-[acp] + lipoylprotein <-> a [lipoyl-carrier protein] N6-octanoyl-L-lysine + holo-[acyl-carrier protein] in the intracellular. MNXR63989_i (EC 2.3.1.181), encoded by MetaCyc_GI4N_3507_MONOMER.
- ATP + octanoate + lipoylprotein <-> diphosphate(3-) + AMP + a [lipoyl-carrier protein] N6-octanoyl-L-lysine in the intracellular. MNXR63877_i, no gene assigned.
- 2 Geranylgeranyl diphosphate <-> 2 diphosphate(3-) + all-trans-phytoene in the intracellular. geranylgeranyl-diphosphate:geranylgeranyl-diphosphate geranylgeranyltransferase (EC 2.5.1.-, 2.5.1.99), encoded by MetaCyc_GI4N_3562_MONOMER.
- H2O + ribonucleoside triphosphate <-> H(+) + diphosphate(3-) + a nucleoside monophosphate in the intracellular. MNXR36946_i (EC 3.6.1.19), encoded by MetaCyc_GI4N_1162_MONOMER or MetaCyc_GI4N_3016_MONOMER.
- H2O + a RNA-DNA hybrid <-> DNA + a nucleoside monophosphate in the intracellular. MNXR61655_i (EC 3.1.26.4), encoded by MetaCyc_GI4N_820_MONOMER.
- H2O + a nucleoside monophosphate <-> ribonucleoside + phosphate in the intracellular. 5'-ribonucleotide phosphohydrolase (EC 3.1.3.31, 3.1.3.5), encoded by MetaCyc_GI4N_319_MONOMER or MetaCyc_GI4N_4024_MONOMER.
- a tRNA precursor with a 5' extension and a short 3' extension <-> a tRNA precursor with a 5' extension + a nucleoside monophosphate in the intracellular. MNXR38001_i (EC 3.1.13.5), no gene assigned.
- ribonucleoside diphosphate + a tRNA precursor with a 5' extension <-> a tRNA precursor with a 5' extension and a short 3' extension + phosphate in the intracellular. MNXR37999_i (EC 2.7.7.56), encoded by MetaCyc_GI4N_3015_MONOMER.
- a polycistronic tRNA precursor <-> a tRNA precursor with a 5' extension and a short 3' extension + a polycistronic tRNA precursor in the intracellular. MNXR24313_i (EC 3.1.26.12), no gene assigned.
- a tRNA precursor with a 5' extension and a long 3' trailer <-> a tRNA precursor with a 5' extension and a short 3' extension + a nucleoside monophosphate in the intracellular. MNXR37998_i (EC 3.1.13.1), encoded by MetaCyc_GI4N_759_MONOMER.
- a tRNA precursor with a 5' extension and a short 3' extension <-> a single-stranded RNA + a tRNA precursor with a short 3' extension in the intracellular. MNXR19665_i (EC 3.1.26.5), encoded by MetaCyc_GI4N_2251_MONOMER.
- a tRNA precursor with a 5' extension <-> a single-stranded RNA + an uncharged tRNA in the intracellular. MNXR24308_i (EC 3.1.26.5), no gene assigned.
- RNase III mRNA processing substrate <-> RNase III processing product mRNA + 2 a single-stranded RNA in the intracellular. MNXR19663_i (EC 3.1.26.3), encoded by MetaCyc_GI4N_849_MONOMER.
- ribonucleoside diphosphate + an uncharged tRNA <-> a tRNA precursor with a short 3' extension + phosphate in the intracellular. MNXR38000_i (EC 2.7.7.56), encoded by MetaCyc_GI4N_3015_MONOMER.
- a tRNA precursor with a short 3' extension <-> an uncharged tRNA + a nucleoside monophosphate in the intracellular. MNXR38002_i (EC 3.1.13.5), no gene assigned.
- a tRNA precursor with a 5' extension and a long 3' trailer <-> a tRNA precursor with a 5' extension + a nucleoside monophosphate in the intracellular. MNXR37944_i (EC 3.1.13.1), no gene assigned.
- H2O + a dinucleotide (nucleic acid) <-> 2 H(+) + 2 a nucleoside monophosphate in the intracellular. MNXR62054_i (EC 3.6.1.9), encoded by MetaCyc_GI4N_676_MONOMER or MetaCyc_GI4N_3404_MONOMER.
- H2O + single-stranded DNA <-> a single-stranded oligodeoxyribonucleotide + a nucleoside monophosphate in the intracellular. MNXR61637_i (EC 3.1.11.6), encoded by MetaCyc_GI4N_1110_MONOMER or MetaCyc_GI4N_1109_MONOMER.
- H2O + oligonucleotide <-> a nucleoside monophosphate in the intracellular. MNXR61639_i (EC 3.1.13.3), encoded by MetaCyc_GI4N_3065_MONOMER.
- a polycistronic tRNA precursor <-> a polycistronic tRNA precursor + a tRNA precursor with a 5' extension and a long 3' trailer in the intracellular. MNXR24306_i (EC 3.1.26.12), no gene assigned.
- 2'-deoxyribonucleoside triphosphate + DNA <-> diphosphate(3-) + DNA in the intracellular. Deoxynucleoside triphosphate:DNA deoxynucleotidyltransferase (EC 2.7.7.31, 2.7.7.49, 2.7.7.7), encoded by MetaCyc_GI4N_2332_MONOMER or MetaCyc_GI4N_2348_MONOMER or MetaCyc_GI4N_2498_MONOMER or MetaCyc_GI4N_3365_MONOMER or MetaCyc_GI4N_4661_MONOMER or MetaCyc_GI4N_455_MONOMER or MetaCyc_GI4N_1750_MONOMER or MetaCyc_GI4N_1779_MONOMER or MetaCyc_GI4N_2248_MONOMER or MetaCyc_GI4N_2444_MONOMER or MetaCyc_GI4N_3576_MONOMER or MetaCyc_GI4N_3578_MONOMER or MetaCyc_GI4N_3604_MONOMER or MetaCyc_GI4N_3849_MONOMER.
- DNA + 2,6-diamino-5-formamido-4-hydroxypyrimidine <-> a DNA containing ring-opened 7-methylguanine + H2O in the intracellular. MNXR36914_i (EC 3.2.2.23), encoded by MetaCyc_GI4N_848_MONOMER or MetaCyc_GI4N_2089_MONOMER.
- DNA + NAD(+) + (deoxynucleotides)(m) <-> AMP + beta-nicotinamide D-ribonucleotide + (deoxynucleotides)(m) in the intracellular. MNXR61938_i (EC 6.5.1.2), encoded by MetaCyc_GI4N_913_MONOMER.
- diphosphate(3-) + AMP + deoxyribonucleotide <-> deoxyribonucleotide + ATP + (deoxynucleotides)(m) in the intracellular. MNXR61937_i (EC 6.5.1.1), encoded by MetaCyc_GI4N_2454_MONOMER.
- diphosphate(3-) + a uridylylated PII protein <-> a PII protein + UTP (3-) in the intracellular. MNXR24870_i (EC 2.7.7.59), encoded by MetaCyc_GI4N_830_MONOMER.
- H2O + an oxidized flavodoxin + dUTP(3-) <-> UTP (3-) + a reduced flavodoxin in the intracellular. MNXR24364_i, no gene assigned.
- H(+) + an oxidized flavodoxin + NADPH <-> a reduced flavodoxin + NADP(+) in the intracellular. MNXR20356_i (EC 1.18.1.2), encoded by MetaCyc_GI4N_1583_MONOMER.
- H2O + dCTP(3-) + an oxidized flavodoxin <-> a reduced flavodoxin + CTP(3-) in the intracellular. MNXR24363_i, no gene assigned.
- H2O + dGTP(3-) + an oxidized flavodoxin <-> a reduced flavodoxin + GTP in the intracellular. MNXR24366_i, no gene assigned.
- H2O + dATP + an oxidized flavodoxin <-> ATP + a reduced flavodoxin in the intracellular. MNXR24365_i, no gene assigned.
- 2 H2O + CTP(3-) <-> H(+) + 2 H(+) + CMP + 2 phosphate in the intracellular. MNXR9881_i (EC 3.6.1.5), no gene assigned.
- H(+) + a 1,2-diacylglycerol-3-phosphate + CTP(3-) <-> diphosphate(3-) + a CDP-2,3,4-saturated-diacylglycerol in the intracellular. MNXR63932_i (EC 2.7.7.41), encoded by MetaCyc_GI4N_806_MONOMER.
- 2 trans,trans,cis-Geranylgeranyl diphosphate <-> 2 diphosphate(3-) + 15-cis-phytoene in the intracellular. MNXR62927_i (EC 2.5.1.32), encoded by MetaCyc_GI4N_3562_MONOMER.
- H(+) + 2 Farnesyl diphosphate + NADPH <-> 2 diphosphate(3-) + squalene + NADP(+) in the intracellular. squalene synthase (EC 2.5.1.21), encoded by MetaCyc_GI4N_3562_MONOMER.
- H(+) + a trans-Δ3-cis-Δ7-tetradecenoyl-[acp] + NADPH <-> a cis-Δ7-tetradecenoyl-[acp] + NADP(+) in the intracellular. MNXR20967_i (EC 1.3.1.10), no gene assigned.
- a 3-oxo-cis-Δ9-hexadecenoyl-[acp] + CO(2) + holo-[acyl-carrier protein] <-> a cis-Δ7-tetradecenoyl-[acp] + a malonyl-[acp] in the intracellular. MNXR37316_i (EC 2.3.1.41), encoded by MetaCyc_GI4N_3445_MONOMER.
- a 3-oxo-glutaryl-[acp] methyl ester + CoA + CO(2) <-> a malonyl-[acp] + malonyl-CoA methyl ester in the intracellular. MNXR62388_i (EC 2.3.1.180), no gene assigned.
- a 3-oxo-cis-vaccenoyl-[acp] + CO(2) + holo-[acyl-carrier protein] <-> a palmitoleoyl-[acp] + a malonyl-[acp] in the intracellular. MNXR36778_i (EC 2.3.1.179), no gene assigned.
- H2O + a palmitoleoyl-[acp] <-> H(+) + holo-[acyl-carrier protein] + palmitoleate in the intracellular. MNXR37888_i (EC 3.1.2.14), no gene assigned.
- H2O + a stearoyl-[acp] <-> H(+) + stearate + holo-[acyl-carrier protein] in the intracellular. MNXR63775_i (EC 3.1.2.14), no gene assigned.
- H(+) + cis-vaccenate + holo-[acyl-carrier protein] <-> a cis-vaccenoyl-[acp] + H2O in the intracellular. MNXR37890_i (EC 3.1.2.14), no gene assigned.
- H(+) + a cis-vaccen-2-enoyl-[acp] + NADPH <-> a cis-vaccenoyl-[acp] + NADP(+) in the intracellular. MNXR23894_i, no gene assigned.
- H(+) + a trans-Δ3-cis-Δ9-hexadecenoyl-[acp] + NADPH <-> NADP(+) + a palmitoleoyl-[acp] in the intracellular. MNXR20971_i (EC 1.3.1.10), no gene assigned.
- H(+) + a trans-2-enoyl-[acyl-carrier protein] + NADPH <-> NADP(+) + a 2,3,4-saturated fatty acyl-[acp] in the intracellular. MNXR20331_i (EC 1.3.1.10), no gene assigned.
- H(+) + NADH(2-) + a trans-2-enoyl-[acyl-carrier protein] <-> a 2,3,4-saturated fatty acyl-[acp] + NAD(+) in the intracellular. MNXR20330_i (EC 1.3.1.9), no gene assigned.
- CO(2) + a 3-oxoacyl-[acp] + holo-[acyl-carrier protein] <-> a 2,3,4-saturated fatty acyl-[acp] + a malonyl-[acp] in the intracellular. MNXR36837_i (EC 2.3.1.41), encoded by MetaCyc_GI4N_543_MONOMER or MetaCyc_GI4N_3445_MONOMER.
- a 3-oxo-petroslinoyl-[acp] + CO(2) + holo-[acyl-carrier protein] <-> a Δ4-hexadecenoyl-[acp] + a malonyl-[acp] in the intracellular. MNXR37790_i, no gene assigned.
- CO(2) + a 3-oxo-myristoyl-[acp] + holo-[acyl-carrier protein] <-> a dodecanoyl-[acp] + a malonyl-[acp] in the intracellular. MNXR37884_i (EC 2.3.1.41), encoded by MetaCyc_GI4N_3445_MONOMER.
- CO(2) + a 3-oxo-octanoyl-[acp] + holo-[acyl-carrier protein] <-> a malonyl-[acp] + a hexanoyl-[acp] in the intracellular. MNXR37881_i (EC 2.3.1.41), encoded by MetaCyc_GI4N_3445_MONOMER.
- CoA + CO(2) + a 3-oxo-behenoyl-[acp] <-> icosanoyl-CoA(4-) + a malonyl-[acp] in the intracellular. MNXR24531_i (EC 2.3.1.41), encoded by MetaCyc_GI4N_543_MONOMER or MetaCyc_GI4N_3443_MONOMER or MetaCyc_GI4N_3445_MONOMER.
- CO(2) + a 3-oxo-decanoyl-[acp] + holo-[acyl-carrier protein] <-> an octanoyl-[acp] + a malonyl-[acp] in the intracellular. MNXR37882_i (EC 2.3.1.41), encoded by MetaCyc_GI4N_3445_MONOMER.
- H(+) + an octanoyl-[acp] + malonyl-CoA <-> CoA + CO(2) + a 3-oxo-decanoyl-[acp] in the intracellular. MNXR63794_i (EC 2.3.1.41), encoded by MetaCyc_GI4N_3443_MONOMER or MetaCyc_GI4N_3445_MONOMER.
- H(+) + NADPH + a 3-oxo-decanoyl-[acp] <-> NADP(+) + an (R)-3-hydroxydecanoyl-[acp] in the intracellular. MNXR23871_i (EC 1.1.1.100), encoded by MetaCyc_GI4N_3896_MONOMER.
- H2O + a trans-Δ2-decenoyl-[acp] <-> an (R)-3-hydroxydecanoyl-[acp] in the intracellular. MNXR20342_i (EC 4.2.1.59), no gene assigned.
- H(+) + NADPH + 4-nitrobenzaldehyde <-> NADP(+) + 4-nitrobenzyl alcohol in the intracellular. MNXR63883_i (EC 1.1.1.91), encoded by MetaCyc_GI4N_706_MONOMER.
- H(+) + an aromatic aldehyde + NADPH <-> phenol + NADP(+) in the intracellular. MNXR61881_i (EC 1.1.1.91), encoded by MetaCyc_GI4N_706_MONOMER.
- H2O + aryl dialkyl phosphate <-> phenol + dialkyl phosphate in the intracellular. R03979 (EC 3.1.8.1), encoded by MetaCyc_GI4N_1444_MONOMER.
- glycolaldehyde + H(+) + NADPH <-> ethylene glycol + NADP(+) in the intracellular. RXN-14023, encoded by MetaCyc_GI4N_590_MONOMER or MetaCyc_GI4N_800_MONOMER or MetaCyc_GI4N_1394_MONOMER or MetaCyc_GI4N_2846_MONOMER or MetaCyc_GI4N_3519_MONOMER.
- H(+) + H(+) + apo-4'-lycopenoate + NADPH <-> apo-4'-lycopenal + H2O + NADP(+) in the intracellular. MNXR62516_i (EC 1.2.1.-), encoded by MetaCyc_GI4N_590_MONOMER or MetaCyc_GI4N_800_MONOMER or MetaCyc_GI4N_1394_MONOMER or MetaCyc_GI4N_2846_MONOMER or MetaCyc_GI4N_3519_MONOMER.
- H2O + aldehyde + NADP(+) <-> 2 H(+) + NADPH + fatty acid anion in the intracellular. aldehyde:NADP+ oxidoreductase (EC 1.2.1.4, 1.2.1.5), encoded by MetaCyc_GI4N_590_MONOMER or MetaCyc_GI4N_800_MONOMER or MetaCyc_GI4N_1394_MONOMER or MetaCyc_GI4N_2846_MONOMER or MetaCyc_GI4N_3519_MONOMER.
- H2O + an N-acylated aliphatic-L-amino acid <-> fatty acid anion + an aliphatic L-amino acid in the intracellular. MNXR61872_i (EC 3.5.1.14), encoded by MetaCyc_GI4N_2824_MONOMER.
- 2 H(+) + H2O + hnu + flavin mononucleotide + fatty acid anion <-> FMNH2 + aldehyde + dioxygen in the intracellular. Alkanal,reduced-FMN:oxygen oxidoreductase (1-hydroxylating, luminescing) (EC 1.14.14.3), encoded by MetaCyc_GI4N_257_MONOMER or MetaCyc_GI4N_286_MONOMER or MetaCyc_GI4N_292_MONOMER or MetaCyc_GI4N_410_MONOMER or MetaCyc_GI4N_710_MONOMER or MetaCyc_GI4N_1242_MONOMER or MetaCyc_GI4N_1272_MONOMER or MetaCyc_GI4N_2284_MONOMER or MetaCyc_GI4N_2440_MONOMER or MetaCyc_GI4N_2502_MONOMER or MetaCyc_GI4N_2645_MONOMER or MetaCyc_GI4N_3054_MONOMER or MetaCyc_GI4N_3341_MONOMER or MetaCyc_GI4N_3372_MONOMER or MetaCyc_GI4N_3378_MONOMER or MetaCyc_GI4N_3471_MONOMER or MetaCyc_GI4N_3497_MONOMER or MetaCyc_GI4N_3505_MONOMER or MetaCyc_GI4N_3685_MONOMER or MetaCyc_GI4N_4055_MONOMER.
- a primary alcohol + 2 an oxidized cytochrome c550 <-> aldehyde + 2 a reduced cytochrome c550 in the intracellular. MNXR37387_i (EC 1.1.2.8), encoded by MetaCyc_GI4N_3245_MONOMER or MetaCyc_GI4N_4020_MONOMER.
- a primary alcohol + an oxidized azurin <-> aldehyde + a reduced azurin in the intracellular. alcohol:azurin oxidoreductase (EC 1.1.9.1), encoded by MetaCyc_GI4N_3245_MONOMER or MetaCyc_GI4N_4020_MONOMER.
- 2 an oxidized cytochrome cL + a primary alcohol <-> 2 a reduced cytochrome cL + aldehyde in the intracellular. MNXR37386_i (EC 1.1.2.7), encoded by MetaCyc_GI4N_3245_MONOMER or MetaCyc_GI4N_4020_MONOMER.
- H(+) + aldehyde + NADPH <-> NADP(+) + a primary alcohol in the intracellular. primary_alcohol:NADP+ oxidoreductase (EC 1.1.1.2, 1.1.1.71), encoded by MetaCyc_GI4N_3245_MONOMER or MetaCyc_GI4N_4020_MONOMER.
- A + alkyl hydroperoxide <-> 2 a primary alcohol in the intracellular. MNXR57437_i (EC 1.11.2.3), encoded by MetaCyc_GI4N_4056_MONOMER.
- H2O + NAD(+) + a primary alcohol <-> H(+) + NADH(2-) + alkyl hydroperoxide in the intracellular. MNXR62107_i (EC 1.8.1.-), encoded by MetaCyc_GI4N_518_MONOMER or MetaCyc_GI4N_1611_MONOMER or MetaCyc_GI4N_3022_MONOMER or MetaCyc_GI4N_3452_MONOMER.
- H2O + prop-2-ynal + NAD(+) <-> 2 H(+) + NADH(2-) + propynoate in the intracellular. 2-Propyn-1-al:NAD+ oxidoreductase (EC 1.2.1.3), encoded by Krad_3272.
- CoA + pyruvate + NAD(+) <-> NADH(2-) + CO(2) + acetyl-CoA(4-) in the intracellular. pyruvate:NAD+ 2-oxidoreductase (CoA-acetylating) (EC 1.2.1.-, 1.2.1.51, 1.2.4.1, 1.8.1.4, 2.3.1.12), encoded by Krad_3278 or Krad_3340 or Krad_3918 or Krad_4083 or Krad_4286 or Krad_4287 or Krad_4288 or MetaCyc_GI4N_3449_MONOMER.
- acetyl-CoA(4-) + Carboxybiotin-carboxyl-carrier protein <-> malonyl-CoA(5-) + Holo-[carboxylase] in the intracellular. Acetyl-CoA:carbon-dioxide ligase (ADP-forming) (EC 6.4.1.2), encoded by Krad_0532 or Krad_3912.
- ATP + bicarbonate + Holo-[carboxylase] <-> Carboxybiotin-carboxyl-carrier protein + ADP + phosphate in the intracellular. biotin-carboxyl-carrier-protein:carbon-dioxide ligase (ADP-forming) (EC 6.3.4.14), encoded by Krad_0532 or Krad_3912.
- H(+) + NADH(2-) + acetyl-CoA(4-) + acetaldehyde <-> CoA + acetoin + NAD(+) in the intracellular. acetyl-CoA:acetoin O-acetyltransferase (EC 2.3.1.190), encoded by MetaCyc_GI4N_1367_MONOMER.
- CoA + 2-oxoglutarate + NAD(+) <-> NADH(2-) + CO(2) + succinyl-CoA(5-) in the intracellular. 2-Oxoglutarate dehydrogenase complex (EC 1.2.1.52, 1.2.4.2, 1.8.1.4, 2.3.1.61), encoded by Krad_1228 or Krad_3278 or Krad_3279 or Krad_3918 or Krad_4083.
- 2 H(+) + 2-oxoglutarate + Enzyme N6-(lipoyl)lysine <-> CO(2) + [Dihydrolipoyllysine-residue succinyltransferase] S-succinyldihydrolipoyllysine in the intracellular. 2-oxoglutarate:[dihydrolipoyllysine-residue succinyltransferase]-lipoyllysine 2-oxidoreductase (decarboxylating, acceptor-succinylating) (EC 1.2.4.2), encoded by Krad_1228 or Krad_3278 or Krad_3279 or Krad_3918 or Krad_4083.
- H(+) + formate <-> CO(2) + H2 in the intracellular. R09094, encoded by Krad_1601 or Krad_1602 or Krad_1603 or MetaCyc_GI4N_897_MONOMER.
- NAD(+) + (2R,3S)-3-isopropylmalate(2-) <-> NADH(2-) + CO(2) + 4-methyl-2-oxopentanoate in the intracellular. RXN-13158.c (EC 1.1.1.85), encoded by Krad_1352 or Krad_2488 or MetaCyc_GI4N_876_MONOMER or MetaCyc_GI4N_4312_MONOMER.
- 2 H(+) + urea-1-carboxylate + ADP + phosphate <-> urea + CO(2) + H2O + ATP in the intracellular. MNXR11510_i (EC 6.3.4.6), encoded by MetaCyc_GI4N_1330_MONOMER.
- H(+) + H(+) + 3-ureido-isobutyrate + H2O <-> CO(2) + NH4(+) + (R)-3-aminoisobutyric acid zwitterion in the intracellular. MNXR55115_i (EC 3.5.1.6), encoded by MetaCyc_GI4N_2504_MONOMER.
- 2 H(+) + L-2-amino-3-oxobutanoate <-> ammonioacetone + CO(2) in the intracellular. R03758 (EC 1.1.1.103), no gene assigned.
- CO(2) + succinate(2-) + 2-hydroxyphytanoyl-CoA(4-) <-> 2-oxoglutarate + dioxygen + phytanoyl-CoA(4-) in the intracellular. phytanoyl-CoA, 2-oxoglutarate:oxygen oxidoreductase (2-hydroxylating) (EC 1.14.11.18), encoded by MetaCyc_GI4N_1461_MONOMER or MetaCyc_GI4N_2741_MONOMER.
- CO(2) + succinate(2-) + a 2-hydroxy-3-methyl-branched 2,3,4-saturated fatty acyl-CoA <-> 2-oxoglutarate + dioxygen + a 3-methyl-branched 2,3,4-saturated fatty acyl-CoA in the intracellular. MNXR64142_i (EC 1.14.11.-), encoded by MetaCyc_GI4N_1461_MONOMER or MetaCyc_GI4N_2741_MONOMER.
- H(+) + 2-oxoglutarate <-> CO(2) + 4-oxobutanoate in the intracellular. 2-Oxoglutarate carboxy-lyase (EC 4.1.1.71), encoded by MetaCyc_GI4N_1001_MONOMER.
- H(+) + 3-methyl-2-oxobutanoate + an [apo BCAA dehydrogenase E2 protein] N6-lipoyl-L-lysine <-> an [apo BCAA dehydrogenase E2 protein] N6-S-[2-methylpropanoyl]dihydrolipoyl-L-lysine + CO(2) in the intracellular. MNXR61463_i (EC 1.2.4.4), no gene assigned.
- isobutyryl-CoA + an [apo BCAA dehydrogenase E2 protein] N6-dihydrolipoyl-L-lysine <-> an [apo BCAA dehydrogenase E2 protein] N6-S-[2-methylpropanoyl]dihydrolipoyl-L-lysine + CoA in the intracellular. MNXR19382_i (EC 2.3.1.168), no gene assigned.
- CoA + 3-methyl-2-oxobutanoate + NAD(+) <-> NADH(2-) + CO(2) + isobutyryl-CoA in the intracellular. 3-methyl-2-oxobutanoate:NAD+ oxidoreductase (CoA-mehtylpropanoylating) (EC 1.2.1.25), encoded by MetaCyc_GI4N_2483_MONOMER.
- H(+) + a dodecanoyl-[acp] + malonyl-CoA <-> CoA + CO(2) + a 3-oxo-myristoyl-[acp] in the intracellular. MNXR63796_i (EC 2.3.1.41), encoded by MetaCyc_GI4N_3443_MONOMER or MetaCyc_GI4N_3445_MONOMER.
- H(+) + NADPH + a 3-oxo-myristoyl-[acp] <-> NADP(+) + an (3R)-3-hydroxymyristoyl-[acp] in the intracellular. MNXR23878_i (EC 1.1.1.100), encoded by MetaCyc_GI4N_3896_MONOMER.
- H2O + a trans tetradec-2-enoyl-[acp] <-> an (3R)-3-hydroxymyristoyl-[acp] in the intracellular. MNXR23879_i (EC 4.2.1.59), no gene assigned.
- H(+) + 2 reduced ferredoxin + NADP(+) <-> 2 oxidized ferredoxin + NADPH in the intracellular. Ferredoxin:NADP+ oxidoreductase (EC 1.18.1.2), encoded by MetaCyc_GI4N_1583_MONOMER.
- reduced ferredoxin + an oxidized plastocyanin <-> oxidized ferredoxin + hnu + a reduced plastocyanin in the intracellular. plastocyanin:ferredoxin oxidoreductase (light-dependent) (EC 1.97.1.12), no gene assigned.
- 2 plastoquinol-9 + dioxygen <-> 2 plastoquinone-9 + 2 H2O + 4 hnu in the intracellular. MNXR26753_i (EC 1.10.3.9), no gene assigned.
- 2 H(+) + plastoquinol-9 + 2 an oxidized plastocyanin <-> 4 H(+) + plastoquinone-9 + 2 a reduced plastocyanin in the intracellular. Plastoquinol:oxidized-plastocyanin oxidoreductase (EC 1.10.9.1, 1.10.99.1), no gene assigned.
- H(+) + plastoquinone-9 + NADPH <-> plastoquinol-9 + NADP(+) in the intracellular. MNXR62581_i (EC 1.6.5.2), no gene assigned.
- 3 H(+) + NADP(+) + divinyl protochlorophyllide a <-> NADPH + 131-oxo-magnesium-protoporphyrin IX 13-monomethyl ester in the intracellular. MNXR37828_i (EC 1.14.13.-), no gene assigned.
- 3 H(+) + NADP(+) + 131-oxo-magnesium-protoporphyrin IX 13-monomethyl ester <-> NADPH + 131-hydroxy-magnesium-protoporphyrin IX 13-monomethyl ester in the intracellular. MNXR37827_i (EC 1.14.13.-), no gene assigned.
- H2O + NADPH + magnesium-protoporphyrin IX 13-monomethyl ester <-> 3 H(+) + NADP(+) + 131-hydroxy-magnesium-protoporphyrin IX 13-monomethyl ester in the intracellular. MNXR52397_i (EC 1.14.13.-), no gene assigned.
- H(+) + oxalatosuccinate(3-) + NADPH <-> D-threo-isocitrate(3-) + NADP(+) in the intracellular. MNXR5632_i (EC 1.1.1.-, 1.1.1.42), encoded by MetaCyc_GI4N_2786_MONOMER.
- D-threo-isocitrate(3-) + NADP(+) <-> CO(2) + 2-oxoglutarate + NADPH in the intracellular. MNXR3069_i (EC 1.1.1.42), encoded by MetaCyc_GI4N_2786_MONOMER.
- 2 H(+) + a [2-oxoglutarate dehydrogenase E2 protein] N6-lipoyl-L-lysine + 2-oxoglutarate <-> a [2-oxoglutarate dehydrogenase E2 protein] N6-S-succinyldihydrolipoyl-L-lysine + CO(2) in the intracellular. MNXR19607_i (EC 1.2.4.2), no gene assigned.
- H(+) + a [2-oxoglutarate dehydrogenase E2 protein] N6-dihydrolipoyl-L-lysine + succinyl-CoA <-> CoA + a [2-oxoglutarate dehydrogenase E2 protein] N6-S-succinyldihydrolipoyl-L-lysine in the intracellular. MNXR63852_i (EC 2.3.1.61), encoded by MetaCyc_GI4N_3512_MONOMER.
- H(+) + 3-methyl-2-oxobutanoate <-> CO(2) + isobutyraldehyde in the intracellular. MNXR22886_i (EC 4.1.1.72), encoded by MetaCyc_GI4N_2065_MONOMER.
- H(+) + NADH(2-) + isobutyraldehyde <-> isobutanol + NAD(+) in the intracellular. MNXR22890_i (EC 1.1.1.1), encoded by MetaCyc_GI4N_3245_MONOMER or MetaCyc_GI4N_4020_MONOMER.
- 3 H(+) + 2 NADH(2-) + L-histidine zwitterion <-> L-histidinol(1+) + H2O + 2 NAD(+) in the intracellular. L-Histidinol:NAD+ oxidoreductase (EC 1.1.1.23), encoded by Krad_3181 or MetaCyc_GI4N_3610_MONOMER or MetaCyc_GI4N_4302_MONOMER.
- H(+) + NADH(2-) + a trans-octadec-2-enoyl-[acp] <-> a stearoyl-[acp] + NAD(+) in the intracellular. MNXR23934_i (EC 1.3.1.9), no gene assigned.
- 2 H2O + L-1-piperideine-6-carboxylate + NAD(+) <-> H(+) + NADH(2-) + L-2-aminoadipate in the intracellular. MNXR23091_i (EC 1.2.1.-), no gene assigned.
- H2O + octanal + NAD(+) <-> 2 H(+) + NADH(2-) + octanoate in the intracellular. MNXR20704_i (EC 1.2.1.3), encoded by MetaCyc_GI4N_590_MONOMER or MetaCyc_GI4N_800_MONOMER or MetaCyc_GI4N_1394_MONOMER or MetaCyc_GI4N_2846_MONOMER or MetaCyc_GI4N_3519_MONOMER.
- H(+) + NADH(2-) + a [glycine-cleavage complex H protein] N6-lipoyl-L-lysine <-> a [glycine-cleavage complex H protein] N6-dihydrolipoyl-L-lysine + NAD(+) in the intracellular. MNXR23378_i (EC 1.8.1.4), encoded by MetaCyc_GI4N_3513_MONOMER.
- a [glycine-cleavage complex H protein] N6-aminomethyldihydrolipoyl-L-lysine + (6S)-5,6,7,8-tetrahydrofolate <-> a [glycine-cleavage complex H protein] N6-dihydrolipoyl-L-lysine + NH4(+) + (6R)-5,10-methylenetetrahydrofolate in the intracellular. MNXR20390_i (EC 2.1.2.10), encoded by MetaCyc_GI4N_1350_MONOMER or MetaCyc_GI4N_2725_MONOMER.